Glycine, serine and threonine metabolism in uncultured Roseburia sp.
Subsystem of 512314.0 (lanl/friendlyNets), a genome-scale metabolic model of uncultured Roseburia sp.. It holds 14 reactions and 16 genes.
The model file names no subsystems; reactions are grouped by the subsystem or pathway that their identifiers have in BiGG, VMH, KEGG or MetaCyc, so a group may be only a fragment of its pathway.

1. dihydrolipoylprotein:NAD+ oxidoreductase, EC 1.8.1.4
   Dihydrolipolprotein + NAD ⇌ Lipoylprotein + NADH + H+  (cytosol)
   Genes: SCI18043.1

2. ATP:L-aspartate 4-phosphotransferase, EC 2.7.2.4
   ATP + L-Aspartate ⇌ 4-Phospho-L-aspartate + ADP  (cytosol)
   Genes: SCJ27102.1

3. L-Aspartate-4-semialdehyde:NADP+ oxidoreductase (phosphorylating), EC 1.2.1.11
   NADPH + H+ + 4-Phospho-L-aspartate → NADP + Phosphate + L-Aspartate4-semialdehyde  (cytosol)
   Genes: SCI17569.1

4. L-Homoserine:NAD+ oxidoreductase, EC 1.1.1.3
   L-Homoserine + NAD ⇌ NADH + H+ + L-Aspartate4-semialdehyde  (cytosol)
   Genes: SCI83763.1

5. L-Homoserine:NADP+ oxidoreductase, EC 1.1.1.3
   NADP + L-Homoserine ⇌ NADPH + H+ + L-Aspartate4-semialdehyde  (cytosol)
   Genes: SCI83763.1

6. 5,10-Methylenetetrahydrofolate:glycine hydroxymethyltransferase, EC 2.1.2.1
   5-10-Methylenetetrahydrofolate + H2O + Glycine ⇌ Tetrahydrofolate + L-Serine  (cytosol)
   Genes: SCI76955.1

7. L-serine ammonia-lyase, EC 4.2.1.13, 4.3.1.17, 4.3.1.19
   L-Serine → Pyruvate + NH3  (cytosol)
   Genes: SCJ19781.1

8. L-Serine:pyruvate aminotransferase, EC 2.6.1.51
   Pyruvate + L-Serine ⇌ Hydroxypyruvate + L-Alanine  (cytosol)
   Genes: SCJ33671.1

9. L-serine hydro-lyase (adding homocysteine; L-cystathionine-forming), EC 4.2.1.22
   L-Serine + Homocysteine → H2O + (2R)-2-azaniumyl-4-{[(2R)-2-azaniumyl-2-carboxylatoethyl]sulfanyl}butanoate  (cytosol)

10. O-phospho-L-homoserine phosphate-lyase (adding water;L-threonine-forming), EC 4.2.3.1, 4.2.99.2
   O-Phospho-L-homoserine + H2O → Phosphate + L-Threonine  (cytosol)
   Genes: SCI19856.1

11. L-threonine ammonia-lyase (2-oxobutanoate-forming), EC 4.3.1.19
   L-Threonine → 2-Oxobutyrate + NH3  (cytosol)
   Genes: SCJ19781.1

12. 3-Phospho-D-glycerate:NAD+ 2-oxidoreductase, EC 1.1.1.95
   NAD + 3-Phosphoglycerate ⇌ 3-Phosphonooxypyruvate + NADH + H+  (cytosol)
   Genes: SCJ17252.1 or SCI88561.1 or SCJ06253.1 or SCJ06221.1

13. 3-Phosphoserine:2-oxoglutarate aminotransferase, EC 2.6.1.52
   phosphoserine + 2-Oxoglutarate ⇌ L-Glutamate + 3-Phosphonooxypyruvate  (cytosol)
   Genes: SCJ17278.1

14. choline dehydrogenase, EC 1.1.1.1
   NAD + Choline ⇌ Betaine aldehyde + NADH + H+  (cytosol)
   Genes: SCI54523.1 or SCI88476.1 or SCI09707.1

Genes: SCJ19781.1, SCI18043.1, SCJ27102.1, SCI76955.1, SCI83763.1, SCI17569.1, SCJ33671.1, SCI19856.1, SCJ17252.1, SCI88561.1, SCJ06253.1, SCJ06221.1, SCI54523.1, SCI88476.1, SCI09707.1, SCJ17278.1